One subsystem of 1307444.5 (emmamglass/PATHGENN), a genome-scale metabolic model of Fusobacterium hwasookii ChDC F300: 8 reactions and 15 genes.
The model file names no subsystems; reactions are grouped by the subsystem or pathway that their identifiers have in BiGG, VMH, KEGG or MetaCyc, so a group may be only a fragment of its pathway.
Identifiers like fhw:RN87_04870 are KEGG genes, often of other species, which seem to stand in for this genome's matching genes.

1. Oxaloacetate Carboxy-Lyase (Pyruvate-Forming), EC 1.1.1.38, 1.1.1.40, 4.1.1.112
   Oxaloacetate + H+ -> Pyruvate + CO2  (cytosol)
   Genes: fhw:RN87_04870

2. D-Lactate Dehydrogenase, EC 1.1.1.28
   D-Lactate + NAD <-> NADH + Pyruvate + H+  (cytosol)
   Genes: fhw:RN87_05565 or fhw:RN87_05455

3. NTP:pyruvate O2-phosphotransferase, EC 2.7.1.40
   NTP + Pyruvate <-> NDP + Phosphoenolpyruvate + H+  (cytosol)
   Genes: fhw:RN87_03280

4. Pyruvate Formate Lyase, EC 2.3.1.54
   CoA + Pyruvate <-> Acetyl-CoA + Formate  (cytosol)
   Genes: fhw:RN87_10850

5. 'malic' enzyme, EC 1.1.1.38, 1.1.1.39
   NAD + L-Malate <-> NADH + CO2 + Pyruvate  (cytosol)
   Genes: cac:CA_C1589

6. Ppdk, EC 2.7.9.1
   ATP + Phosphate + Pyruvate -> PPi + AMP + Phosphoenolpyruvate + 2 H+  (cytosol)
   Genes: fhw:RN87_07245

7. (R)-S-Lactoylglutathione methylglyoxal-lyase (isomerizing), EC 4.4.1.5
   (R)-S-Lactoylglutathione <-> GSH + 2-Oxopropanal  (cytosol)
   Genes: dol:Dole_2874 or fhw:RN87_08250 or ppi:YSA_06744 or fnu:FN0356

8. Glyoxalase Ii, EC 3.1.2.6
   H2O + (R)-S-Lactoylglutathione <-> GSH + H+ + D-Lactate  (cytosol)
   Genes: sca:SCA_1167 or fhw:RN87_08635 or haxi:HAALTHF_35130n or fhw:RN87_07930

Subsystem: Pyruvate metabolism